One subsystem of Gut microbiome atlas model msp_0186, a genome-scale metabolic model of [Clostridium] sp. CAG:299 (metagenomic species pangenome msp_0186): 29 reactions.
The model file names no subsystems; reactions are grouped by the subsystem or pathway that their identifiers have in BiGG, VMH, KEGG or MetaCyc, so a group may be only a fragment of its pathway.

1. serine O-acetyltransferase, EC 2.3.1.30
   Acetyl-CoA + L-Serine => CoA + O-Acetyl-L-serine  (cytosol)

2. O3-Acetyl-L-serine acetate-lyase (adding hydrogen sulfide), EC 2.5.1.47, 2.5.1.65, 4.2.99.8
   H2S + O-Acetyl-L-serine => Acetate + H+ + L-Cysteine  (cytosol)

3. O-Acetyl-L-homoserine succinate-lyase (adding cysteine), EC 2.5.1.49, 4.2.99.9
   L-Cysteine + O-Acetyl-L-homoserine <=> Acetate + Cystathionine  (cytosol)

4. L-Cysteine L-homocysteine-lyase (deaminating), EC 4.1.99.1, 4.4.1.1, 4.4.1.8
   H2O + L-Cysteine => NH3 + Pyruvate + H2S  (cytosol)

5. L-Cystine Lysteine-lyase (deaminating), EC 4.4.1.1, 4.4.1.8
   H2O + L-Cystine <=> NH3 + Pyruvate + Thiocysteine  (cytosol)

6. O-Acetyl-L-homoserine acetate-lyase (adding methanethiol), EC 2.5.1.49, 4.2.99.8, 4.2.99.10
   H2S + O-Acetyl-L-homoserine => Acetate + H+ + Homocysteine  (cytosol)

7. S-Adenosyl-L-methionine:L-homocysteine S-methyltransferase, EC 2.1.1.10
   S-Adenosyl-L-methionine + Homocysteine => S-Adenosyl-homocysteine + L-Methionine + H+  (cytosol)

8. S-Adenosyl-L-homocysteine homocysteinylribohydrolase, EC 3.2.2.9
   H2O + S-Adenosyl-homocysteine <=> Adenine + S-Ribosylhomocysteine  (cytosol)

9. Methylthioadenosine methylthioribohydrolase, EC 3.2.2.16, 3.2.2.9
   H2O + 5-Methylthioadenosine <=> Adenine + 5-Methylthio-D-ribose  (cytosol)

10. ATP:L-methione S-adenosyltransferase, EC 2.5.1.6
   H2O + ATP + L-Methionine <=> Phosphate + PPi + S-Adenosyl-L-methionine  (cytosol)

11. S-Adenosyl-L-methionine carboxy-lyase, EC 4.1.1.50
   S-Adenosyl-L-methionine + H+ => CO2 + S-Adenosylmethioninamine  (cytosol)

12. S-Adenosylmethioninamine:putrescine 3-aminopropyltransferase, EC 2.5.1.16
   Putrescine + S-Adenosylmethioninamine => H+ + 5-Methylthioadenosine + Spermidine  (cytosol)

13. S-Adenosylmethioninamine:putrescine 3-aminopropyltransferase, EC 2.5.1.16, 2.5.1.22
   Spermidine + S-Adenosylmethioninamine => H+ + 5-Methylthioadenosine + Spermine  (cytosol)

14. S-Adenosyl-L-methionine:DNA (cytosine-5-)-methyltransferase, EC 2.1.1.37
   S-Adenosyl-L-methionine + DNA cytosine => S-Adenosyl-homocysteine + H+ + DNA 5-methylcytosine  (cytosol)

15. L-Methionine methanethiol-lyase (deaminating), EC 4.4.1.11
   H2O + L-Methionine <=> NH3 + 2-Oxobutyrate + MTTL  (cytosol)

16. 5-Methyltetrahydrofolate:L-homocysteine S-methyltransferase, EC 2.1.1.13, 2.1.1.14
   5-Methyltetrahydrofolate + Homocysteine => L-Methionine + Tetrahydrofolate  (cytosol)

17. 5-Methyltetrahydropteroyltri-L-glutamate:L-homocysteine, EC 2.1.1.14
   5-Methyltetrahydropteroyltri-L-glutamate + Homocysteine => L-Methionine + Tetrahydropteroyltri-L-glutamate  (cytosol)

18. L-Cysteine:2-oxoglutarate aminotransferase, EC 2.6.1.3, 2.6.1.1
   2-Oxoglutarate + L-Cysteine <=> L-Glutamate + Mercaptopyruvate  (cytosol)

19. L-Cysteate:2-oxoglutarate aminotransferase, EC 2.6.1.1
   2-Oxoglutarate + L-Cysteate <=> L-Glutamate + 3-Sulfopyruvate  (cytosol)

20. 3-Sulfino-L-alanine:2-oxoglutarate aminotransferase, EC 2.6.1.1
   L-Glutamate + 3-Sulfinopyruvate => 2-Oxoglutarate + 3-Sulfinoalanine  (cytosol)

21. (R)-2-hydroxyacid:NAD+ oxidoreductase, EC 1.1.1.272
   NADH + H+ + 3-Sulfopyruvate => NAD + (2R)-3-Sulfolactate  (cytosol)

22. 3-Mercaptolactate:NAD+ oxidoreductase, EC 1.1.1.27
   NADH + H+ + Mercaptopyruvate => NAD + 3-Mercaptolactate  (cytosol)

23. L-Serine hydro-lyase (deaminating), EC 4.3.1.17
   L-Serine <=> H2O + Dehydroalanine  (cytosol)

24. Acetyl-CoA:L-homoserine O-acetyltransferase, EC 2.3.1.31
   Acetyl-CoA + L-Homoserine => CoA + O-Acetyl-L-homoserine  (cytosol)

25. O-Acetyl-L-homoserine acetate-lyase (adding methanethiol), EC 2.5.1.49
   H2S2O3 + O-Acetyl-L-homoserine + trdrd => Acetate + Sulfite + Homocysteine + trdox  (cytosol)

26. Succinyl-CoA:L-homoserine O-succinyltransferase, EC 2.3.1.46
   Succinyl-CoA + L-Homoserine => CoA + O-Succinyl-L-homoserine  (cytosol)

27. D-Cysteine sulfide-lyase (deaminating), EC 4.4.1.15
   H2O + D-Cysteine => NH3 + Pyruvate + H2S  (cytosol)

28. L-methionine:oxidized-thioredoxin S-oxidoreductase, EC 1.8.4.13, 1.8.4.14
   L-Methionine S-oxide + trdrd => H2O + L-Methionine + trdox  (cytosol)

29. L-cysteate bisulfite-lyase (deaminating), EC 4.4.1.25
   H2O + L-Cysteate => NH3 + Pyruvate + Sulfite  (cytosol)

Subsystem: Cysteine and methionine metabolism